One subsystem of Achromobacter xylosoxidans PCF1_G1417 (cristalzucsd/Achromobacter_xylosoxidans), a genome-scale metabolic model of Achromobacter xylosoxidans: 32 reactions and 25 genes.
The model file names no subsystems; reactions are grouped by the subsystem or pathway that their identifiers have in BiGG, VMH, KEGG or MetaCyc, so a group may be only a fragment of its pathway.

1. Murein D,D-endopeptidase (murein5px4p) (periplasm)
   H2O + Two disacharide linked murein units, pentapeptide crosslinked tetrapeptide (A2pm->D-ala) (middle of chain) → Two linked disacharide pentapeptide and tetrapeptide murein units (uncrosslinked, middle of chain)  (periplasm)
   Genes: fig|222.451.peg.4461 or fig|222.451.peg.2932 or fig|222.451.peg.356 or fig|222.451.peg.1652

2. Murein D,D-endopeptidase (murein4px4px4p) (periplasm)
   H2O + Three disacharide linked murein units (tetrapeptide crosslinked tetrapeptide (A2pm->D-ala) & tetrapeptide corsslinked tetrapeptide (A2pm->D-ala)) (middle of chain) → Three disacharide linked murein units (tetrapeptide crosslinked tetrapeptide (A2pm->D-ala), one uncrosslinked tetrapaptide) (middle of chain)  (periplasm)
   Genes: fig|222.451.peg.4461 or fig|222.451.peg.2932 or fig|222.451.peg.356 or fig|222.451.peg.1652

3. Murein lytic transglycosylase (murein4px4p4p) (periplasm)
   Three disacharide linked murein units (tetrapeptide crosslinked tetrapeptide (A2pm->D-ala), one uncrosslinked tetrapaptide) (middle of chain) → N-Acetyl-D-glucosamine(anhydrous)N-Acetylmuramyl-tetrapeptide + Two disacharide linked murein units, tetrapeptide corsslinked tetrapeptide (A2pm->D-ala) (middle of chain)  (periplasm)
   Genes: fig|222.451.peg.968 or fig|222.451.peg.4962 or fig|222.451.peg.217 or fig|222.451.peg.1126

4. GlcNAc-anhMurNAc tetrapeptide transport in via proton symport (periplasm)
   H+ [periplasm] + N-Acetyl-D-glucosamine(anhydrous)N-Acetylmuramyl-tetrapeptide [periplasm] → H+ [cytoplasm] + N-Acetyl-D-glucosamine(anhydrous)N-Acetylmuramyl-tetrapeptide [cytoplasm]
   Genes: fig|222.451.peg.1244

5. N-Acetyl-D-glucosamine(anhydrous)N-Acetylmuramyl-tetrapeptide L,D-carboxypeptidase
   N-Acetyl-D-glucosamine(anhydrous)N-Acetylmuramyl-tetrapeptide + H2O → N-Acetyl-D-glucosamine(anhydrous)N-Acetylmuramyl-tripeptide + D-Alanine  (cytoplasm)
   Genes: fig|222.451.peg.4388

6. N-Acetyl-D-glucosamine(anhydrous)N-Acetylmuramyl-tripeptide beta -1,4-N-acetylglucosaminidase
   N-Acetyl-D-glucosamine(anhydrous)N-Acetylmuramyl-tripeptide + H2O → 1,6-anhydrous-N-Acetylmuramyl-tripeptide + N-Acetyl-D-glucosamine  (cytoplasm)
   Genes: fig|222.451.peg.3117

7. Anhydrous-N-Acetylmuramyl-tripeptide amidase
   1,6-anhydrous-N-Acetylmuramyl-tripeptide + H2O → 1,6-anhydrous-N-Acetylmuramate + L-alanine-D-glutamate-meso-2,6-diaminoheptanedioate  (cytoplasm)
   Genes: fig|222.451.peg.2309

8. UDP-N-acetylmuramate:L-alanyl-gamma-D-glutamyl-meso-diaminopimelate ligase
   UDP-N-acetylmuramate + ATP + L-alanine-D-glutamate-meso-2,6-diaminoheptanedioate → H+ + ADP + Phosphate + UDP-N-acetylmuramoyl-L-alanyl-D-gamma-glutamyl-meso-2,6-diaminopimelate  (cytoplasm)
   Genes: fig|222.451.peg.1096

9. L-alanyl-gamma-D-glutamyl-meso-diaminopimelate hydrolase
   H2O + L-alanine-D-glutamate-meso-2,6-diaminoheptanedioate → Meso-2,6-Diaminoheptanedioate + L-alanine-D-glutamate  (cytoplasm)
   Genes: fig|222.451.peg.4780

10. 1,6-anhydrous-N-Acetylmuramate kinase
   ATP + H2O + 1,6-anhydrous-N-Acetylmuramate → H+ + N-acetylmuramate 6-phosphate + ADP  (cytoplasm)
   Genes: fig|222.451.peg.1050

11. N-Acetyl-D-glucosamine(anhydrous)N-Acetylmuramyl-tripeptide amidase
   N-Acetyl-D-glucosamine(anhydrous)N-Acetylmuramyl-tripeptide + H2O → N-Acetyl-D-glucosamine(anhydrous)N-Acetylmuramic acid + L-alanine-D-glutamate-meso-2,6-diaminoheptanedioate  (cytoplasm)
   Genes: fig|222.451.peg.2309

12. N-Acetyl-D-glucosamine(anhydrous)N-Acetylmuramyl beta -1,4-N-acetylglucosaminidase
   N-Acetyl-D-glucosamine(anhydrous)N-Acetylmuramic acid + H2O → N-Acetyl-D-glucosamine + 1,6-anhydrous-N-Acetylmuramate  (cytoplasm)
   Genes: fig|222.451.peg.3117

13. N-Acetyl-D-glucosamine(anhydrous)N-Acetylmuramyl-tetrapeptide beta -1,4-N-acetylglucosaminidase
   N-Acetyl-D-glucosamine(anhydrous)N-Acetylmuramyl-tetrapeptide + H2O → N-Acetyl-D-glucosamine + 1,6-anhydrous-N-Acetylmuramyl-tetrapeptide  (cytoplasm)
   Genes: fig|222.451.peg.3117

14. Anhydrous-N-Acetylmuramyl-tetrapeptide L,D-carboxypeptidase
   1,6-anhydrous-N-Acetylmuramyl-tetrapeptide + H2O → 1,6-anhydrous-N-Acetylmuramyl-tripeptide + D-Alanine  (cytoplasm)
   Genes: fig|222.451.peg.4388

15. Anhydrous-N-Acetylmuramyl-tetrapeptide amidase
   1,6-anhydrous-N-Acetylmuramyl-tetrapeptide + H2O → L-alanine-D-glutamate-meso-2,6-diaminoheptanedioate-D-alanine + 1,6-anhydrous-N-Acetylmuramate  (cytoplasm)
   Genes: fig|222.451.peg.2309

16. Tetrapeptide L,D-carboxypeptidase
   L-alanine-D-glutamate-meso-2,6-diaminoheptanedioate-D-alanine + H2O → D-Alanine + L-alanine-D-glutamate-meso-2,6-diaminoheptanedioate  (cytoplasm)
   Genes: fig|222.451.peg.4388

17. UDP-N-acetylmuramate:L-alanyl-gamma-D-glutamyl-meso-diaminopimelate-D-alanine ligase
   UDP-N-acetylmuramate + ATP + L-alanine-D-glutamate-meso-2,6-diaminoheptanedioate-D-alanine → H+ + ADP + Phosphate + UDP-N-acetylmuramoyl-L-alanyl-D-gamma-glutamyl-meso-2,6-diaminopimelate-D-alanine  (cytoplasm)
   Genes: fig|222.451.peg.1096

18. UDP-N-acetylmuramoyl-L-alanyl-D-gamma-glutamyl-meso-2,6-diaminopimelate-D-alanine L,D-carboxypeptidase
   UDP-N-acetylmuramoyl-L-alanyl-D-gamma-glutamyl-meso-2,6-diaminopimelate-D-alanine + H2O → UDP-N-acetylmuramoyl-L-alanyl-D-gamma-glutamyl-meso-2,6-diaminopimelate + D-Alanine  (cytoplasm)
   Genes: fig|222.451.peg.4388

19. N-Acetyl-D-glucosamine(anhydrous)N-Acetylmuramyl-tetrapeptide amidase
   N-Acetyl-D-glucosamine(anhydrous)N-Acetylmuramyl-tetrapeptide + H2O → L-alanine-D-glutamate-meso-2,6-diaminoheptanedioate-D-alanine + N-Acetyl-D-glucosamine(anhydrous)N-Acetylmuramic acid  (cytoplasm)
   Genes: fig|222.451.peg.2309

20. N-Acetyl-D-glucosamine(anhydrous)N-Acetylmuramyl-tetrapeptide amidase (periplasm)
   H2O + N-Acetyl-D-glucosamine(anhydrous)N-Acetylmuramyl-tetrapeptide → L-alanine-D-glutamate-meso-2,6-diaminoheptanedioate-D-alanine + N-Acetyl-D-glucosamine(anhydrous)N-Acetylmuramic acid  (periplasm)
   Genes: fig|222.451.peg.768 or fig|222.451.peg.393 or fig|222.451.peg.1986

21. Tetrapeptide L,D-carboxypeptidase (periplasm)
   H2O + L-alanine-D-glutamate-meso-2,6-diaminoheptanedioate-D-alanine → L-alanine-D-glutamate-meso-2,6-diaminoheptanedioate + D-Alanine  (periplasm)
   Genes: fig|222.451.peg.356

22. Tripeptide (LalaDgluMdap) transport via ABC system (periplasm)
   L-alanine-D-glutamate-meso-2,6-diaminoheptanedioate [periplasm] + ATP [cytoplasm] + H2O [cytoplasm] → H+ [cytoplasm] + ADP [cytoplasm] + Phosphate [cytoplasm] + L-alanine-D-glutamate-meso-2,6-diaminoheptanedioate [cytoplasm]
   Genes: (fig|222.451.peg.5102 and fig|222.451.peg.5103) or fig|222.451.peg.3179 or (fig|222.451.peg.5104 and fig|222.451.peg.4634 and fig|222.451.peg.5438)

23. GlcNAc-anhMurNAc transport in via proton symport (periplasm)
   H+ [periplasm] + N-Acetyl-D-glucosamine(anhydrous)N-Acetylmuramic acid [periplasm] → H+ [cytoplasm] + N-Acetyl-D-glucosamine(anhydrous)N-Acetylmuramic acid [cytoplasm]
   Genes: fig|222.451.peg.1244

24. N-Acetyl-D-glucosamine(anhydrous)N-Acetylmuramyl-tetrapeptide L,D-carboxypeptidase (periplasmic)
   H2O + N-Acetyl-D-glucosamine(anhydrous)N-Acetylmuramyl-tetrapeptide → N-Acetyl-D-glucosamine(anhydrous)N-Acetylmuramyl-tripeptide + D-Alanine  (periplasm)
   Genes: fig|222.451.peg.356

25. GlcNAc-anhMurNAc tripeptide transport in via proton symport (periplasm)
   H+ [periplasm] + N-Acetyl-D-glucosamine(anhydrous)N-Acetylmuramyl-tripeptide [periplasm] → H+ [cytoplasm] + N-Acetyl-D-glucosamine(anhydrous)N-Acetylmuramyl-tripeptide [cytoplasm]
   Genes: fig|222.451.peg.1244

26. N-Acetyl-D-glucosamine(anhydrous)N-Acetylmuramyl-tripeptide amidase (periplasm)
   H2O + N-Acetyl-D-glucosamine(anhydrous)N-Acetylmuramyl-tripeptide → L-alanine-D-glutamate-meso-2,6-diaminoheptanedioate + N-Acetyl-D-glucosamine(anhydrous)N-Acetylmuramic acid  (periplasm)
   Genes: fig|222.451.peg.768 or fig|222.451.peg.393 or fig|222.451.peg.1986

27. Murein D,D-endopeptidase (murein4px4p) (periplasm)
   H2O + Two disacharide linked murein units, tetrapeptide corsslinked tetrapeptide (A2pm->D-ala) (middle of chain) → Two linked disacharide tetrapeptide murein units (uncrosslinked, middle of chain)  (periplasm)
   Genes: fig|222.451.peg.356 or fig|222.451.peg.4461 or fig|222.451.peg.2932 or fig|222.451.peg.1049

28. Murein lytic transglycosylase (murein4p4p) (periplasm)
   Two linked disacharide tetrapeptide murein units (uncrosslinked, middle of chain) → 2 N-Acetyl-D-glucosamine(anhydrous)N-Acetylmuramyl-tetrapeptide  (periplasm)
   Genes: fig|222.451.peg.968 or fig|222.451.peg.4962 or fig|222.451.peg.217 or fig|222.451.peg.1126

29. Murein D,D-endopeptidase (murein3px4p) (periplasm)
   Two disacharide linked murein units, tripeptide crosslinked tetrapeptide (A2pm->D-ala) (middle of chain) + H2O → Two linked disacharide tetrapeptide and tripeptide murein units (uncrosslinked, middle of chain)  (periplasm)
   Genes: fig|222.451.peg.356 or fig|222.451.peg.4461 or fig|222.451.peg.2932 or fig|222.451.peg.1049

30. Murein lytic transglycosylase (murein4p3p) (periplasm)
   Two linked disacharide tetrapeptide and tripeptide murein units (uncrosslinked, middle of chain) → N-Acetyl-D-glucosamine(anhydrous)N-Acetylmuramyl-tetrapeptide + N-Acetyl-D-glucosamine(anhydrous)N-Acetylmuramyl-tripeptide  (periplasm)
   Genes: fig|222.451.peg.968 or fig|222.451.peg.4962 or fig|222.451.peg.217 or fig|222.451.peg.1126

31. Murein L,D-endopeptidase (murein3px3p) (periplasm)
   H2O + Two disacharide linked murein units, tripeptide crosslinked tripeptide (A2pm->A2pm) (middle of chain) → Two linked disacharide tripeptide murein units (uncrosslinked, middle of chain)  (periplasm)
   Genes: fig|222.451.peg.4461 or fig|222.451.peg.356

32. Murein lytic transglycosylase (murein3p3p) (periplasm)
   Two linked disacharide tripeptide murein units (uncrosslinked, middle of chain) → 2 N-Acetyl-D-glucosamine(anhydrous)N-Acetylmuramyl-tripeptide  (periplasm)
   Genes: fig|222.451.peg.968 or fig|222.451.peg.4962 or fig|222.451.peg.217 or fig|222.451.peg.1126

Subsystem: Murein Recycling